# Metabolic pathways - Bombiscardovia nodaiensis (part 3 of 3)
KEGG pathway bnk01100
Organism: Bombiscardovia nodaiensis (Prokaryotes > Bacteria > Actinomycetota > Bombiscardovia)
Projected from a reference pathway through KEGG orthologs, so not all of it need apply to this organism.
Only part of this genome's gene assignments is listed here.

[Further reactions]
- L-Serine <=> 5,10-Methylenetetrahydromethanopterin. L-Serine + 5,6,7,8-Tetrahydromethanopterin <=> 5,10-Methylenetetrahydromethanopterin + Glycine + H2O (R09099, EC 2.1.2.1). Catalysed by glycine hydroxymethyltransferase: glyA.
- Hydroxyproline <=> L-1-Pyrroline-3-hydroxy-5-carboxylate. Hydroxyproline + NAD+ <=> L-1-Pyrroline-3-hydroxy-5-carboxylate + NADH + H+ (R03291, EC 1.5.1.2). Catalysed by pyrroline-5-carboxylate reductase: proC.
- Hydroxyproline <=> L-1-Pyrroline-3-hydroxy-5-carboxylate. Hydroxyproline + NADP+ <=> L-1-Pyrroline-3-hydroxy-5-carboxylate + NADPH + H+ (R03293, EC 1.5.1.2). Catalysed by pyrroline-5-carboxylate reductase: proC.
- alpha-D-Ribose 1-phosphate <=> D-Ribose 5-phosphate (R01057, EC 5.4.2.2). Catalysed by phosphoglucomutase: pgm.
- UMP <=> UTP. UTP + H2O <=> UMP + Diphosphate (R00662, EC 3.6.1.-). Catalysed by nucleoside triphosphate pyrophosphatase: maf.
- UMP <=> Uridine. UMP + H2O <=> Uridine + Orthophosphate (R00963, EC 3.1.3.5). Catalysed by 5'-nucleotidase: KIM372_10110.
- UMP <=> Uracil. UMP + Diphosphate <=> Uracil + 5-Phospho-alpha-D-ribose 1-diphosphate (R00966, EC 2.4.2.9). Catalysed by uracil phosphoribosyltransferase: upp (KIM372_16950).
- Thiamin diphosphate <=> Thiamin triphosphate. Thiamin diphosphate + ADP <=> Thiamin triphosphate + AMP (R11319, EC 2.7.4.3). Catalysed by adenylate kinase: adk.
- Inositol 1-phosphate <=> myo-Inositol. Inositol 1-phosphate + H2O <=> myo-Inositol + Orthophosphate (R01185, EC 3.1.3.25). Catalysed by myo-inositol-1(or 4)-monophosphatase: KIM372_06450.
- 1-Phosphatidyl-D-myo-inositol <=> Phosphatidyl-myo-inositol monomannoside. GDP-D-mannose + 1-Phosphatidyl-D-myo-inositol <=> GDP + Phosphatidyl-myo-inositol monomannoside (R12038, EC 2.4.1.345). Catalysed by phosphatidyl-myo-inositol alpha-mannosyltransferase: pimA (KIM372_07680), KIM372_09520.
- Phosphatidyl-myo-inositol monomannoside <=> Triacylated phosphatidyl-myo-inositol monomannoside. Acyl-CoA + Phosphatidyl-myo-inositol monomannoside <=> CoA + Triacylated phosphatidyl-myo-inositol monomannoside (R12039, EC 2.3.1.265). Catalysed by phosphatidylinositol dimannoside acyltransferase: htrB (KIM372_09530).
- Phosphatidyl-myo-inositol dimannoside <=> Triacylated phosphatidyl-myo-inositol dimannoside. Acyl-CoA + Phosphatidyl-myo-inositol dimannoside <=> CoA + Triacylated phosphatidyl-myo-inositol dimannoside (R12042, EC 2.3.1.265). Catalysed by phosphatidylinositol dimannoside acyltransferase: htrB.
- Menaquinone <=> Menaquinol. Menaquinone + H+ + NADH <=> Menaquinol + NAD+ (R02964, EC 1.6.5.2). Catalysed by NAD(P)H dehydrogenase (quinone): KIM372_07670.
- Links Ubiquinol and Ubiquinone. 2 Ubiquinol + Oxygen + 4 H+ <=> 2 Ubiquinone + 2 H2O + 4 H+ (R11325, EC 7.1.1.7). Catalysed by cytochrome bd ubiquinol oxidase subunit I: KIM372_14940; cytochrome bd ubiquinol oxidase subunit II: KIM372_14930.
- meso-2,6-Diaminoheptanedioate <=> UDP-N-acetylmuramoyl-L-alanyl-gamma-D-glutamyl-meso-2,6-diaminopimelate. ATP + UDP-N-acetylmuramoyl-L-alanyl-D-glutamate + meso-2,6-Diaminoheptanedioate <=> ADP + Orthophosphate + UDP-N-acetylmuramoyl-L-alanyl-gamma-D-glutamyl-meso-2,6-diaminopimelate (R02788, EC 6.3.2.13). Catalysed by UDP-N-acetylmuramoyl-L-alanyl-D-glutamate--2,6-diaminopimelate ligase: murE (KIM372_11310).
- UDP-N-acetylmuramoyl-L-alanyl-gamma-D-glutamyl-meso-2,6-diaminopimelate <=> UDP-N-acetylmuramoyl-L-alanyl-D-glutamyl-6-carboxy-L-lysyl-D-alanyl-D-alanine. ATP + UDP-N-acetylmuramoyl-L-alanyl-gamma-D-glutamyl-meso-2,6-diaminopimelate + D-Alanyl-D-alanine <=> ADP + Orthophosphate + UDP-N-acetylmuramoyl-L-alanyl-D-glutamyl-6-carboxy-L-lysyl-D-alanyl-D-alanine (R04617, EC 6.3.2.10). Catalysed by UDP-N-acetylmuramoyl-tripeptide--D-alanyl-D-alanine ligase: murF (KIM372_11810).
- UDP-N-acetylmuramoyl-L-alanyl-D-glutamyl-6-carboxy-L-lysyl-D-alanyl-D-alanine <=> Undecaprenyl-diphospho-N-acetylmuramoyl-L-alanyl-D-glutamyl-meso-2,6-diaminopimeloyl-D-alanyl-D-alanine. UDP-N-acetylmuramoyl-L-alanyl-D-glutamyl-6-carboxy-L-lysyl-D-alanyl-D-alanine + di-trans,poly-cis-Undecaprenyl phosphate <=> UMP + Undecaprenyl-diphospho-N-acetylmuramoyl-L-alanyl-D-glutamyl-meso-2,6-diaminopimeloyl-D-alanyl-D-alanine (R05630, EC 2.7.8.13). Catalysed by phospho-N-acetylmuramoyl-pentapeptide-transferase: mraY (KIM372_11800).
- Undecaprenyl-diphospho-N-acetylmuramoyl-L-alanyl-D-glutamyl-meso-2,6-diaminopimeloyl-D-alanyl-D-alanine <=> Undecaprenyl-diphospho-N-acetylmuramoyl-(N-acetylglucosamine)-L-alanyl-D-glutamyl-meso-2,6-diaminopimeloyl-D-alanyl-D-alanine. Undecaprenyl-diphospho-N-acetylmuramoyl-L-alanyl-D-glutamyl-meso-2,6-diaminopimeloyl-D-alanyl-D-alanine + UDP-N-acetyl-alpha-D-glucosamine <=> Undecaprenyl-diphospho-N-acetylmuramoyl-(N-acetylglucosamine)-L-alanyl-D-glutamyl-meso-2,6-diaminopimeloyl-D-alanyl-D-alanine + UDP (R05032, EC 2.4.1.227). Catalysed by UDP-N-acetylglucosamine--N-acetylmuramyl-(pentapeptide) pyrophosphoryl-undecaprenol N-acetylglucosamine transferase: murG (KIM372_11770).
- Sucrose <=> D-Glucose + D-Fructose. Sucrose + H2O <=> D-Fructose + D-Glucose (R00801, EC 3.2.1.20, 3.2.1.26). Catalysed by alpha-glucosidase: KIM372_01890, KIM372_08340; beta-fructofuranosidase: cscA (KIM372_12210).
- UDP-glucose <=> alpha,alpha'-Trehalose 6-phosphate. UDP-glucose + alpha-D-Glucose 6-phosphate <=> UDP + alpha,alpha'-Trehalose 6-phosphate (R02737, EC 2.4.1.15). Catalysed by trehalose 6-phosphate synthase/phosphatase: KIM372_01400.
- alpha,alpha'-Trehalose 6-phosphate <=> alpha,alpha-Trehalose. alpha,alpha'-Trehalose 6-phosphate + H2O <=> alpha,alpha-Trehalose + Orthophosphate (R02778, EC 3.1.3.12). Catalysed by trehalose 6-phosphate synthase/phosphatase: KIM372_01400.
- Cellobiose <=> D-Glucose. Cellobiose + H2O <=> 2 D-Glucose (R00306, EC 3.2.1.21). Catalysed by beta-glucosidase: KIM372_03800, bglX; beta-glucosidase: KIM372_01980, KIM372_17030.
- Cellodextrin <=> Cellobiose. Cellodextrin + (n-2) H2O <=> (n-2) D-Glucose + Cellobiose (R02887, EC 3.2.1.21). Catalysed by beta-glucosidase: KIM372_03800, bglX; beta-glucosidase: KIM372_01980, KIM372_17030.
- beta-D-Glucoside <=> D-Glucose. beta-D-Glucoside + H2O <=> D-Glucose + ROH (R03527, EC 3.2.1.21). Catalysed by beta-glucosidase: KIM372_03800, bglX; beta-glucosidase: KIM372_01980, KIM372_17030.
- 3-Dehydro-L-gulonate <=> 3-Dehydro-L-gulonate 6-phosphate. 3-Dehydro-L-gulonate + ATP <=> 3-Dehydro-L-gulonate 6-phosphate + ADP (R07127, EC 2.7.1.53). Catalysed by L-xylulokinase: KIM372_12740.
- L-Xylulose <=> L-Xylulose 5-phosphate. ATP + L-Xylulose <=> ADP + L-Xylulose 5-phosphate (R01901, EC 2.7.1.53). Catalysed by L-xylulokinase: KIM372_12740.
- L-Arabinose <=> L-Ribulose (R01761, EC 5.3.1.4). Catalysed by L-arabinose isomerase: araA (KIM372_13740).
- 3-Hydroxyanthranilate <=> Cinnavalininate. 2 3-Hydroxyanthranilate + 4 Oxygen <=> Cinnavalininate + 2 Superoxide + 2 Hydrogen peroxide + 2 H+ (R02670, EC 1.11.1.6). Catalysed by catalase: kat (KIM372_15340).
- Nicotinate D-ribonucleotide <=> Nicotinate. Nicotinate D-ribonucleotide + Diphosphate + ADP + Orthophosphate <=> Nicotinate + 5-Phospho-alpha-D-ribose 1-diphosphate + ATP + H2O + H+ (R01724, EC 6.3.4.21). Catalysed by nicotinate phosphoribosyltransferase: KIM372_13970.
- Nicotinate D-ribonucleotide <=> Deamino-NAD+. Deamino-NAD+ + H2O <=> AMP + Nicotinate D-ribonucleotide (R03004, EC 3.6.1.22). Catalysed by NAD+ diphosphatase: KIM372_13470.
- Nicotinate D-ribonucleotide <=> Nicotinate D-ribonucleoside. Nicotinate D-ribonucleotide + H2O <=> Nicotinate D-ribonucleoside + Orthophosphate (R03346, EC 3.1.3.5). Catalysed by 5'-nucleotidase: KIM372_10110.
- NAD+ <=> NADP+. ATP + NAD+ <=> ADP + NADP+ (R00104, EC 2.7.1.23). Catalysed by NAD+ kinase: nadK (KIM372_10260).
- NAD+ <=> Nicotinamide. NAD+ + Histone N6-acetyl-L-lysine + H2O <=> Nicotinamide + Histone-L-lysine + O-Acetyl-ADP-ribose + H+ (R10633, EC 2.3.1.286). Catalysed by NAD-dependent protein deacetylase/lipoamidase: KIM372_01410.
- NAD+ <=> Nicotinamide. NAD+ + Protein N6-acetyl-L-lysine + H2O <=> Nicotinamide + Protein lysine + O-Acetyl-ADP-ribose + H+ (R10634, EC 2.3.1.286). Catalysed by NAD-dependent protein deacetylase/lipoamidase: KIM372_01410.
- dGDP <=> dGTP. dGTP + Pyruvate <=> dGDP + Phosphoenolpyruvate (R01858, EC 2.7.1.40). Catalysed by pyruvate kinase: pyk.
- dGDP <=> dGMP. ATP + dGMP <=> ADP + dGDP (R02090, EC 2.7.4.8). Catalysed by guanylate kinase: gmk.
- L-Alanine <=> D-Alanine (R00401, EC 5.1.1.1). Catalysed by alanine racemase: alr (KIM372_05790).
- L-Arginine <=> D-Arginine (R00567, EC 5.1.1.10). Catalysed by amino-acid racemase: KIM372_07270.
- Pyridoxamine phosphate <=> Pyridoxamine. ATP + Pyridoxamine <=> ADP + Pyridoxamine phosphate (R02493, EC 2.7.1.35). Catalysed by pyridoxine kinase: KIM372_07500.
- D-Gluconic acid <=> 6-Phospho-D-gluconate. ATP + D-Gluconic acid <=> ADP + 6-Phospho-D-gluconate (R01737, EC 2.7.1.12). Catalysed by gluconokinase: KIM372_02510.
- dTTP <=> dTMP. dTTP + H2O <=> dTMP + Diphosphate (R11323, EC 3.6.1.-). Catalysed by nucleoside triphosphate pyrophosphatase: maf.
- Thymidine <=> dTMP. dTMP + H2O <=> Thymidine + Orthophosphate (R01569, EC 3.1.3.5). Catalysed by 5'-nucleotidase: KIM372_10110.
- Biotin <=> Biotinyl-5'-AMP. ATP + Biotin <=> Diphosphate + Biotinyl-5'-AMP (R01074, EC 6.3.4.15). Catalysed by BirA family transcriptional regulator, biotin operon repressor / biotin---[acetyl-CoA-carboxylase] ligase: KIM372_02190.
- Biotinyl-5'-AMP <=> Holo-[carboxylase]. Biotinyl-5'-AMP + Apo-[carboxylase] <=> AMP + Holo-[carboxylase] (R05145, EC 6.3.4.15). Catalysed by BirA family transcriptional regulator, biotin operon repressor / biotin---[acetyl-CoA-carboxylase] ligase: KIM372_02190.
- Starch <=> Dextrin. Starch <=> Dextrin + Maltose (R02112, EC 3.2.1.1). Catalysed by alpha-amylase: KIM372_15620.
- Starch <=> Cyclomaltodextrin (R11260, EC 2.4.1.19). Catalysed by cyclomaltodextrin glucanotransferase: amyA (KIM372_01940).
- Maltodextrin <=> Maltose. Maltodextrin + H2O <=> Maltose (R11262, EC 3.2.1.1). Catalysed by alpha-amylase: KIM372_15620.
- Maltose <=> D-Glucose. Maltose + H2O <=> 2 D-Glucose (R00028, EC 3.2.1.20). Catalysed by alpha-glucosidase: KIM372_01890, KIM372_08340.
- Maltose <=> D-Glucose. Amylose + n D-Glucose <=> n Maltose (R05196, EC 2.4.1.25). Catalysed by 4-alpha-glucanotransferase: malQ2.
- Tetrahydrobiopterin <=> 7,8-Dihydrobiopterin. Tetrahydrobiopterin + NADP+ <=> 7,8-Dihydrobiopterin + NADPH + H+ (R11765, EC 1.5.1.3). Catalysed by dihydrofolate reductase: dfrA.
- Naringenin 7-O-beta-D-glucoside <=> Naringin. Naringin + H2O <=> Naringenin 7-O-beta-D-glucoside + beta-L-Rhamnose (R13064, EC 3.2.1.40). Catalysed by alpha-L-rhamnosidase: KIM372_02980.
- Naringenin <=> Naringenin 7-O-beta-D-glucoside. Naringenin 7-O-beta-D-glucoside + H2O <=> Naringenin + beta-D-Glucose (R13081, EC 3.2.1.21). Catalysed by beta-glucosidase: KIM372_03800, bglX; beta-glucosidase: KIM372_01980, KIM372_17030.
- (S)-4-Hydroxymandelonitrile <=> Dhurrin. Dhurrin + H2O <=> (S)-4-Hydroxymandelonitrile + beta-D-Glucose (R10035, EC 3.2.1.21). Catalysed by beta-glucosidase: KIM372_03800, bglX; beta-glucosidase: KIM372_01980, KIM372_17030.
- N-Acylsphingosine <=> Glucosylceramide. Glucosylceramide + H2O <=> D-Glucose + N-Acylsphingosine (R01498, EC 3.2.1.45). Catalysed by glucosylceramidase: KIM372_03020, KIM372_03030, KIM372_12570.
- Reduced FMN <=> FMN. Reduced FMN + NADP+ <=> FMN + NADPH + H+ (R05706, EC 1.5.1.38). Catalysed by FMN reductase (NADPH): KIM372_01450, KIM372_07260.
- S-(Hydroxymethyl)glutathione <=> S-Formylglutathione. S-(Hydroxymethyl)glutathione + NAD+ <=> S-Formylglutathione + NADH + H+ (R06983, EC 1.1.1.284). Catalysed by S-(hydroxymethyl)glutathione dehydrogenase / alcohol dehydrogenase: KIM372_04540.
- Propanoate <=> Propanoyl phosphate. ATP + Propanoate <=> ADP + Propanoyl phosphate (R01353, EC 2.7.2.1). Catalysed by acetate kinase: ack.
- myo-Inositol 4-phosphate <=> myo-Inositol. myo-Inositol 4-phosphate + H2O <=> myo-Inositol + Orthophosphate (R01186, EC 3.1.3.25). Catalysed by myo-inositol-1(or 4)-monophosphatase: KIM372_06450.
- Putrescine <=> N-Acetylputrescine. Acetyl-CoA + Putrescine <=> CoA + N-Acetylputrescine (R01154, EC 2.3.1.57). Catalysed by diamine N-acetyltransferase: KIM372_00130.
- 3,4-Dihydroxymandelaldehyde <=> 3,4-Dihydroxyphenylethyleneglycol. 3,4-Dihydroxyphenylethyleneglycol + NAD+ <=> 3,4-Dihydroxymandelaldehyde + NADH + H+ (R04880, EC 1.1.1.1). Catalysed by S-(hydroxymethyl)glutathione dehydrogenase / alcohol dehydrogenase: KIM372_04540; acetaldehyde dehydrogenase / alcohol dehydrogenase: adh2_1; alcohol dehydrogenase, propanol-preferring: KIM372_04340.
- D-Galactose <=> D-Tagatose (R13545, EC 5.3.1.4). Catalysed by L-arabinose isomerase: araA.
- UDP-L-arabinose <=> UDP-L-arabinofuranose (R09009, EC 5.4.99.9). Catalysed by UDP-galactopyranose mutase: gif.
- Arabinan <=> L-Arabinose. Arabinan + H2O <=> Arabinan + L-Arabinose (R01762, EC 3.2.1.55). Catalysed by alpha-L-arabinofuranosidase: abfA2 (KIM372_00640).
- Lactose <=> alpha-D-Glucose + D-Galactose. Lactose + H2O <=> alpha-D-Glucose + D-Galactose (R01678, EC 3.2.1.23). Catalysed by beta-galactosidase: ebgA_2 (KIM372_11390).
- Raffinose <=> Sucrose. Raffinose + H2O <=> D-Galactose + Sucrose (R01103, EC 3.2.1.22). Catalysed by alpha-galactosidase: KIM372_01730.
- Raffinose <=> Melibiose. Raffinose + H2O <=> Melibiose + D-Fructose (R02410, EC 3.2.1.26). Catalysed by beta-fructofuranosidase: cscA.
- Melibiose <=> D-Glucose. Melibiose + H2O <=> D-Galactose + D-Glucose (R01101, EC 3.2.1.22). Catalysed by alpha-galactosidase: KIM372_01730.
- Stachyose <=> D-Gal alpha 1->6D-Gal alpha 1->6D-Glucose. Stachyose + H2O <=> D-Gal alpha 1->6D-Gal alpha 1->6D-Glucose + D-Fructose (R03635, EC 3.2.1.26). Catalysed by beta-fructofuranosidase: cscA.
- D-Gal alpha 1->6D-Gal alpha 1->6D-Glucose <=> D-Galactose. D-Gal alpha 1->6D-Gal alpha 1->6D-Glucose + H2O <=> D-Galactose + Melibiose (R05549, EC 3.2.1.22). Catalysed by alpha-galactosidase: KIM372_01730.
- Raffinose <=> Stachyose. Stachyose + H2O <=> Raffinose + D-Galactose (R03634, EC 3.2.1.22). Catalysed by alpha-galactosidase: KIM372_01730.
- sn-Glycerol 3-phosphate <=> Glycerol. sn-Glycerol 3-phosphate + H2O <=> Glycerol + Orthophosphate (R00841, EC 3.1.3.21). Catalysed by glycerol-1-phosphatase: KIM372_07220.
- sn-Glycerol 3-phosphate <=> Glycerone phosphate. sn-Glycerol 3-phosphate + NAD+ <=> Glycerone phosphate + NADH + H+ (R00842, EC 1.1.1.94). Catalysed by glycerol-3-phosphate dehydrogenase (NAD(P)+): gpsA (KIM372_14770).
- sn-Glycerol 3-phosphate <=> Glycerone phosphate. sn-Glycerol 3-phosphate + NADP+ <=> Glycerone phosphate + NADPH + H+ (R00844, EC 1.1.1.94). Catalysed by glycerol-3-phosphate dehydrogenase (NAD(P)+): gpsA.
- N-Acetyl-D-glucosamine 6-phosphate <=> D-Glucosamine 6-phosphate. N-Acetyl-D-glucosamine 6-phosphate + H2O <=> D-Glucosamine 6-phosphate + Acetate (R02059, EC 3.5.1.25). Catalysed by N-acetylglucosamine-6-phosphate deacetylase: nagA (KIM372_01240).
- Lactosylceramide <=> Globotriaosylceramide. H2O + Globotriaosylceramide <=> D-Galactose + Lactosylceramide (R05961, EC 3.2.1.22). Catalysed by alpha-galactosidase: KIM372_01730.
- CDP-diacylglycerol <=> Phosphatidylglycerophosphate. CDP-diacylglycerol + sn-Glycerol 3-phosphate <=> CMP + Phosphatidylglycerophosphate (R01801, EC 2.7.8.5). Catalysed by CDP-diacylglycerol---glycerol-3-phosphate 3-phosphatidyltransferase: pgsA3 (KIM372_10830).
- CDP-diacylglycerol + Phosphatidylglycerol <=> Cardiolipin. Phosphatidylglycerol + CDP-diacylglycerol <=> Cardiolipin + CMP (R02030, EC 2.7.8.41). Catalysed by cardiolipin synthase (CMP-forming): pgsA (KIM372_09170).
- D-Glucose 6-phosphate <=> D-Glucose. ATP + D-Glucose <=> ADP + D-Glucose 6-phosphate (R00299, EC 2.7.1.2). Catalysed by glucokinase: KIM372_01260.
- D-Glucose 6-phosphate <=> D-Fructose 6-phosphate (R00771, EC 5.3.1.9). Catalysed by glucose-6-phosphate isomerase: gpi.
- D-Glucose 6-phosphate <=> 1D-myo-Inositol 3-phosphate (R07324, EC 5.5.1.4). Catalysed by myo-inositol-1-phosphate synthase: KIM372_16680.
- Lactosylceramide <=> Glucosylceramide. Lactosylceramide + H2O <=> Glucosylceramide + D-Galactose (R03355, EC 3.2.1.23). Catalysed by beta-galactosidase: ebgA_2.
- Cys-Gly <=> Glycine + L-Cysteine. Cys-Gly + H2O <=> L-Cysteine + Glycine (R00899, EC 3.4.11.2). Catalysed by aminopeptidase N: pepN (KIM372_12890).
- R-S-Cysteinylglycine <=> S-Substituted L-cysteine. R-S-Cysteinylglycine + H2O <=> S-Substituted L-cysteine + Glycine (R04951, EC 3.4.11.2). Catalysed by aminopeptidase N: pepN.
- 4-Hydroxy-2-oxoglutarate <=> Glyoxylate. 4-Hydroxy-2-oxoglutarate <=> Pyruvate + Glyoxylate (R00470, EC 4.1.3.42). Catalysed by 2-dehydro-3-deoxyphosphogluconate aldolase / (4S)-4-hydroxy-2-oxoglutarate aldolase: KIM372_00860.
- L-Asparagine <=> L-Aspartate. ATP + L-Aspartate + L-Glutamine + H2O <=> AMP + Diphosphate + L-Asparagine + L-Glutamate (R00578, EC 6.3.5.4). Catalysed by asparagine synthase (glutamine-hydrolysing): asnH (KIM372_00550).
- ITP <=> IMP. ITP + H2O <=> IMP + Diphosphate (R00720, EC 3.6.1.66). Catalysed by XTP/dITP diphosphohydrolase: KIM372_13940.
- Ethanol <=> Acetaldehyde. Ethanol + NAD+ <=> Acetaldehyde + NADH + H+ (R00754, EC 1.1.1.1). Catalysed by S-(hydroxymethyl)glutathione dehydrogenase / alcohol dehydrogenase: KIM372_04540; acetaldehyde dehydrogenase / alcohol dehydrogenase: adh2_1; alcohol dehydrogenase, propanol-preferring: KIM372_04340.
- Dolichyl phosphate D-mannose <=> GDP-mannose + Dolichyl phosphate. GDP-mannose + Dolichyl phosphate <=> GDP + Dolichyl phosphate D-mannose (R01009, EC 2.4.1.83). Catalysed by dolichol-phosphate mannosyltransferase: KIM372_13360.
- D-Ribose <=> D-Ribose 5-phosphate. ATP + D-Ribose <=> ADP + D-Ribose 5-phosphate (R01051, EC 2.7.1.15). Catalysed by ribokinase: KIM372_01540, rbsK (KIM372_12520).
- ADP-ribose <=> D-Ribose 5-phosphate. ADP-ribose + H2O <=> AMP + D-Ribose 5-phosphate (R01054, EC 3.6.1.13, 3.6.1.-). Catalysed by ADP-ribose diphosphatase: KIM372_17520.
- Butanal <=> Butanoyl-CoA. Butanal + CoA + NAD+ <=> Butanoyl-CoA + NADH + H+ (R01172, EC 1.2.1.10). Catalysed by acetaldehyde dehydrogenase / alcohol dehydrogenase: adh2_1.
- D-Xylose <=> D-Xylulose (R01432, EC 5.3.1.5). Catalysed by xylose isomerase: xylA_2.
- Deoxycytidine <=> dCMP. dCMP + H2O <=> Deoxycytidine + Orthophosphate (R01664, EC 3.1.3.5). Catalysed by 5'-nucleotidase: KIM372_10110.
- Nicotinamide-beta-riboside <=> Nicotinamide D-ribonucleotide. Nicotinamide D-ribonucleotide + H2O <=> Nicotinamide-beta-riboside + Orthophosphate (R02323, EC 3.1.3.5). Catalysed by 5'-nucleotidase: KIM372_10110.
- Nicotinamide D-ribonucleotide <=> NAD+. NAD+ + H2O <=> AMP + Nicotinamide D-ribonucleotide (R00103, EC 3.6.1.22). Catalysed by NAD+ diphosphatase: KIM372_13470.
- Nicotinamide D-ribonucleotide <=> NAD+. ATP + Nicotinamide D-ribonucleotide <=> Diphosphate + NAD+ (R00137, EC 2.7.7.18). Catalysed by nicotinate-nucleotide adenylyltransferase: nadD.
- Nicotinamide D-ribonucleotide <=> Nicotinate D-ribonucleotide. Nicotinamide D-ribonucleotide + H2O <=> Nicotinate D-ribonucleotide + Ammonia (R02322, EC 3.5.1.42). Catalysed by nicotinamide-nucleotide amidase: KIM372_10820.
- Deoxyuridine <=> dUMP. dUMP + H2O <=> Deoxyuridine + Orthophosphate (R02102, EC 3.1.3.5). Catalysed by 5'-nucleotidase: KIM372_10110.
- (R)-S-Lactoylglutathione <=> Methylglyoxal. (R)-S-Lactoylglutathione <=> Glutathione + Methylglyoxal (R02530, EC 4.4.1.5). Catalysed by lactoylglutathione lyase: gloA2 (KIM372_17330).
- beta-D-Fructose 6-phosphate <=> alpha-D-Glucose 6-phosphate. alpha-D-Glucose 6-phosphate <=> beta-D-Fructose 6-phosphate (R02740, EC 5.3.1.9). Catalysed by glucose-6-phosphate isomerase: gpi.
- 2-Deoxy-D-ribose 5-phosphate <=> Deoxyribose. 2-Deoxy-D-ribose 5-phosphate + ADP <=> Deoxyribose + ATP (R02750, EC 2.7.1.15). Catalysed by ribokinase: KIM372_01540, rbsK.
- UDP-N-acetylmuramoyl-L-alanine <=> UDP-N-acetylmuramoyl-L-alanyl-D-glutamate. ATP + UDP-N-acetylmuramoyl-L-alanine + D-Glutamate <=> ADP + Orthophosphate + UDP-N-acetylmuramoyl-L-alanyl-D-glutamate (R02783, EC 6.3.2.9). Catalysed by UDP-N-acetylmuramoylalanine--D-glutamate ligase: murD (KIM372_11790).
- UDP-N-acetylmuramoyl-L-alanyl-gamma-D-glutamyl-L-lysine <=> UDPMurNAc(oyl-L-Ala-D-gamma-Glu-L-Lys-D-Ala-D-Ala). ATP + UDP-N-acetylmuramoyl-L-alanyl-gamma-D-glutamyl-L-lysine + D-Alanyl-D-alanine <=> ADP + Orthophosphate + UDPMurNAc(oyl-L-Ala-D-gamma-Glu-L-Lys-D-Ala-D-Ala) (R04573, EC 6.3.2.10). Catalysed by UDP-N-acetylmuramoyl-tripeptide--D-alanyl-D-alanine ligase: murF.
- UDPMurNAc(oyl-L-Ala-D-gamma-Glu-L-Lys-D-Ala-D-Ala) <=> MurAc(oyl-L-Ala-D-gamma-Glu-L-Lys-D-Ala-D-Ala)-diphospho-undecaprenol. UDPMurNAc(oyl-L-Ala-D-gamma-Glu-L-Lys-D-Ala-D-Ala) + di-trans,poly-cis-Undecaprenyl phosphate <=> UMP + MurAc(oyl-L-Ala-D-gamma-Glu-L-Lys-D-Ala-D-Ala)-diphospho-undecaprenol (R05629, EC 2.7.8.13). Catalysed by phospho-N-acetylmuramoyl-pentapeptide-transferase: mraY.
- MurAc(oyl-L-Ala-D-gamma-Glu-L-Lys-D-Ala-D-Ala)-diphospho-undecaprenol <=> Undecaprenyl-diphospho-N-acetylmuramoyl-(N-acetylglucosamine)-L-alanyl-gamma-D-glutamyl-L-lysyl-D-alanyl-D-alanine. MurAc(oyl-L-Ala-D-gamma-Glu-L-Lys-D-Ala-D-Ala)-diphospho-undecaprenol + UDP-N-acetyl-alpha-D-glucosamine <=> Undecaprenyl-diphospho-N-acetylmuramoyl-(N-acetylglucosamine)-L-alanyl-gamma-D-glutamyl-L-lysyl-D-alanyl-D-alanine + UDP (R05662, EC 2.4.1.227). Catalysed by UDP-N-acetylglucosamine--N-acetylmuramyl-(pentapeptide) pyrophosphoryl-undecaprenol N-acetylglucosamine transferase: murG.
- Undecaprenyl-diphospho-N-acetylmuramoyl-(N-acetylglucosamine)-L-alanyl-gamma-D-glutamyl-L-lysyl-D-alanyl-D-alanine <=> Undecaprenyl-diphospho-N-acetylmuramoyl-(N-acetylglucosamine)-L-alanyl-D-isoglutaminyl-L-lysyl-D-alanyl-D-alanine. ATP + Undecaprenyl-diphospho-N-acetylmuramoyl-(N-acetylglucosamine)-L-alanyl-gamma-D-glutamyl-L-lysyl-D-alanyl-D-alanine + Ammonia <=> ADP + Orthophosphate + Undecaprenyl-diphospho-N-acetylmuramoyl-(N-acetylglucosamine)-L-alanyl-D-isoglutaminyl-L-lysyl-D-alanyl-D-alanine (R05030, EC 6.3.5.13). Catalysed by lipid II isoglutaminyl synthase (glutamine-hydrolysing): KIM372_17100; lipid II isoglutaminyl synthase (glutamine-hydrolysing): KIM372_17110.
- XTP <=> Xanthosine 5'-phosphate. XTP + H2O <=> Xanthosine 5'-phosphate + Diphosphate (R02720, EC 3.6.1.66). Catalysed by XTP/dITP diphosphohydrolase: KIM372_13940.
- Pantetheine <=> Pantetheine 4'-phosphate. ATP + Pantetheine <=> ADP + Pantetheine 4'-phosphate (R02971, EC 2.7.1.33). Catalysed by type III pantothenate kinase: coaX.
- 3-Mercaptolactate <=> Mercaptopyruvate. 3-Mercaptolactate + NAD+ <=> Mercaptopyruvate + NADH + H+ (R03104, EC 1.1.1.27). Catalysed by L-lactate dehydrogenase: ldh.
- UDP-N-acetylmuramoyl-L-alanine <=> UDP-N-acetylmuramate. ATP + UDP-N-acetylmuramate + L-Alanine <=> ADP + Orthophosphate + UDP-N-acetylmuramoyl-L-alanine (R03193, EC 6.3.2.8). Catalysed by UDP-N-acetylmuramate--alanine ligase: murC (KIM372_11760).
- 2-Carboxy-2,5-dihydro-5-oxofuran-2-acetate <=> 2-Oxo-2,3-dihydrofuran-5-acetate. 2-Carboxy-2,5-dihydro-5-oxofuran-2-acetate <=> 2-Oxo-2,3-dihydrofuran-5-acetate + CO2 (R03470, EC 4.1.1.44). Catalysed by 4-carboxymuconolactone decarboxylase: KIM372_14030, KIM372_17740.
- Carbamate <=> Carbamoyl phosphate. ATP + Carbamate <=> ADP + Carbamoyl phosphate (R01395, EC 6.3.5.5). Catalysed by carbamoyl-phosphate synthase large subunit: carB; carbamoyl-phosphate synthase small subunit: carA.
- D-Allulose 6-phosphate <=> D-Fructose 6-phosphate (R09031, EC 5.1.3.-). Catalysed by D-allulose-6-phosphate 3-epimerase: KIM372_00200.
- L-Selenocysteine <=> L-Alanine + Hydrogen selenide. L-Selenocysteine + Reduced acceptor <=> Hydrogen selenide + L-Alanine + Acceptor (R03599, EC 4.4.1.16). Catalysed by cysteine desulfurase / selenocysteine lyase: iscS (KIM372_08670).
- Phylloquinone <=> Phylloquinol. Phylloquinone + NADH + H+ <=> Phylloquinol + NAD+ (R03816, EC 1.6.5.2). Catalysed by NAD(P)H dehydrogenase (quinone): KIM372_07670.
- Glutaminyl-tRNA <=> L-Glutamyl-tRNA(Gln). Glutaminyl-tRNA + L-Glutamate + Orthophosphate + ADP <=> L-Glutamyl-tRNA(Gln) + L-Glutamine + ATP + H2O (R03905, EC 6.3.5.7). Catalysed by aspartyl-tRNA(Asn)/glutamyl-tRNA(Gln) amidotransferase subunit A: gatA (KIM372_16220); aspartyl-tRNA(Asn)/glutamyl-tRNA(Gln) amidotransferase subunit B: gatB (KIM372_16210); aspartyl-tRNA(Asn)/glutamyl-tRNA(Gln) amidotransferase subunit C: gatC (KIM372_16230).
- alpha-D-Galactosyl-(1->4)-beta-D-galactosyl-(1->4)-beta-D-glucosyl-(1<->1)-ceramide <=> Lactosylceramide. alpha-D-Galactosyl-(1->4)-beta-D-galactosyl-(1->4)-beta-D-glucosyl-(1<->1)-ceramide + H2O <=> D-Galactose + Lactosylceramide (R03618, EC 3.2.1.22). Catalysed by alpha-galactosidase: KIM372_01730.
- L-Selenocystathionine <=> Selenohomocysteine. L-Selenocystathionine + H2O <=> Selenohomocysteine + Ammonia + Pyruvate (R04941, EC 4.4.1.13). Catalysed by cysteine-S-conjugate beta-lyase: cblA2, KIM372_12470.
- Selenohomocysteine <=> L-Selenomethionine. Selenohomocysteine + 5-Methyltetrahydropteroyltri-L-glutamate <=> L-Selenomethionine + Tetrahydropteroyltri-L-glutamate (R09365, EC 2.1.1.14). Catalysed by 5-methyltetrahydropteroyltriglutamate--homocysteine methyltransferase: metE.
- L-Selenomethionine <=> Selenomethionyl-tRNA(Met). ATP + L-Selenomethionine + tRNA(Met) <=> AMP + Diphosphate + Selenomethionyl-tRNA(Met) (R04773, EC 6.1.1.10). Catalysed by methionyl-tRNA synthetase: metG (KIM372_02040).
- D-Urobilinogen <=> Bilirubin beta-diglucuronide. Bilirubin beta-diglucuronide + 2 H2O + 3 Reduced acceptor <=> D-Urobilinogen + 2 D-Glucuronate + 3 Acceptor (R04979, EC 3.2.1.31). Catalysed by beta-glucuronidase: KIM372_12490.
- trans-3-Chloroallyl aldehyde <=> trans-3-Chloro-2-propene-1-ol. trans-3-Chloro-2-propene-1-ol + NAD+ <=> trans-3-Chloroallyl aldehyde + NADH + H+ (R05233, EC 1.1.1.1). Catalysed by S-(hydroxymethyl)glutathione dehydrogenase / alcohol dehydrogenase: KIM372_04540; acetaldehyde dehydrogenase / alcohol dehydrogenase: adh2_1; alcohol dehydrogenase, propanol-preferring: KIM372_04340.
- cis-3-Chloroallyl aldehyde <=> cis-3-Chloro-2-propene-1-ol. cis-3-Chloro-2-propene-1-ol + NAD+ <=> cis-3-Chloroallyl aldehyde + NADH + H+ (R05234, EC 1.1.1.1). Catalysed by S-(hydroxymethyl)glutathione dehydrogenase / alcohol dehydrogenase: KIM372_04540; acetaldehyde dehydrogenase / alcohol dehydrogenase: adh2_1; alcohol dehydrogenase, propanol-preferring: KIM372_04340.
- L-Allothreonine <=> Glycine. L-Allothreonine <=> Glycine + Acetaldehyde (R06171, EC 4.1.2.48). Catalysed by threonine aldolase: KIM372_05900.
- (R)-Lipoate <=> Lipoyl-AMP. ATP + (R)-Lipoate <=> Diphosphate + Lipoyl-AMP (R07770, EC 6.3.1.20). Catalysed by lipoate---protein ligase: snoP.
- Linamarin <=> Acetone cyanohydrin. Linamarin + H2O <=> Acetone cyanohydrin + beta-D-Glucose (R10040, EC 3.2.1.21). Catalysed by beta-glucosidase: KIM372_03800, bglX; beta-glucosidase: KIM372_01980, KIM372_17030.
- (S)-2-Aminobutanoate <=> 2-Oxobutanoate. (S)-2-Aminobutanoate + 2-Oxoglutarate <=> 2-Oxobutanoate + L-Glutamate (R10991, EC 2.6.1.42). Catalysed by branched-chain amino acid aminotransferase: ilvE.
- (R)-Lipoate <=> Enzyme N6-(lipoyl)lysine. ATP + (R)-Lipoate + [Lipoyl-carrier protein]-L-lysine <=> Protein N6-(lipoyl)lysine + AMP + Diphosphate (R11143, EC 6.3.1.20). Catalysed by lipoate---protein ligase: snoP.
- (R)-Lipoate <=> Lipoylprotein. ATP + (R)-Lipoate + Glycine cleavage system H <=> Lipoylprotein + AMP + Diphosphate (R12433, EC 6.3.1.20). Catalysed by lipoate---protein ligase: snoP.
- Dihydrolipoate <=> Dihydrolipoyl-AMP. ATP + Dihydrolipoate <=> Dihydrolipoyl-AMP + Diphosphate (R12434). Catalysed by lipoate---protein ligase: snoP.
- Daidzin <=> Daidzein. Daidzin + H2O <=> Daidzein + beta-D-Glucose (R13051, EC 3.2.1.21). Catalysed by beta-glucosidase: KIM372_03800, bglX; beta-glucosidase: KIM372_01980, KIM372_17030.

[Other genes on the map]
- atpB (KIM372_15850): F-type H+-transporting ATPase subunit a [K02108]
- atpF (KIM372_15830): F-type H+-transporting ATPase subunit b [K02109]
- atpE (KIM372_15840): F-type H+-transporting ATPase subunit c [K02110]
- atpA (KIM372_15810): ATP synthase subunit alpha [K02111; EC 7.1.2.2, 7.2.2.1]
- atpD (KIM372_15790): ATP synthase subunit beta [K02112; EC 7.1.2.2, 7.2.2.1]
- atpH (KIM372_15820): F-type H+-transporting ATPase subunit delta [K02113]
- atpC (KIM372_15780): F-type H+-transporting ATPase subunit epsilon [K02114]
- atpG (KIM372_15800): F-type H+-transporting ATPase subunit gamma [K02115]
- nagB (KIM372_01250): glucosamine-6-phosphate deaminase [K02564; EC 3.5.99.6]
- ftsI (KIM372_11830): cell division protein [K03587; EC 3.4.16.4]
- ndh1 (KIM372_14950): NADH dehydrogenase [K03885; EC 1.6.5.9]
- pbp (KIM372_00580): penicillin-binding protein A [K05364]
- KIM372_05150: D-alanyl-D-alanine carboxypeptidase [K07259; EC 3.4.16.4, 3.4.21.-]
- KIM372_01270: N-acyl-D-glucosamine 2-epimerase [K18479; EC 5.3.1.31]

[Modules complete in this genome]
- C10-C20 isoprenoid biosynthesis, bacteria (M00364)
- C10-C20 isoprenoid biosynthesis, archaea (M00365)
- De novo pyrimidine biosynthesis, glutamine (+ PRPP) => UMP (M00051)
- beta-Oxidation, acyl-CoA synthesis (M00086)
- Glucuronate degradation, glucuronate => pyruvate + glyceraldehyde-3P (M00061)
- C1-unit interconversion, prokaryotes (M00140)
- Glycolysis, core module involving three-carbon compounds (M00002)
- Pentose phosphate pathway (Pentose phosphate cycle) (M00004)
- PRPP biosynthesis, ribose-5P => PRPP (M00005)
- Pentose phosphate pathway, oxidative phase, glucose-6P => ribulose-5P (M00006)
- Pentose phosphate pathway, non-oxidative phase, fructose-6P => ribose-5P (M00007)
- Proline biosynthesis, glutamate => proline (M00015)
- UDP-Glc biosynthesis, Glc => UDP-Glc (M00549)
- Galactose degradation, Leloir pathway, galactose => alpha-D-glucose-1P (M00632)
- UDP-Gal biosynthesis, Gal => UDP-Gal (M00554)
- Galacturonate degradation, bacteria, galacturonate => pyruvate + glyceraldehyde-3P (M00631)
- F-type ATPase, prokaryotes and chloroplasts (M00157)
- Phosphate acetyltransferase-acetate kinase pathway, acetyl-CoA => acetate (M00579)
- Fatty acid biosynthesis, elongation (M00083)
- Glycogen degradation, glycogen => glucose-6P (M00855)
- UDP-GlcNAc biosynthesis, prokaryotes, Fru-6P => UDP-GlcNAc (M00909)
- UDP-MurNAc biosynthesis, Fru-6P => UDP-MurNAc (M00995)
- UDP-Galf biosynthesis, UDP-Glc => UDP-Galf (M01004)

[Related pathways]
- Glycolysis / Gluconeogenesis; Citrate cycle (TCA cycle); Pentose phosphate pathway; Pentose and glucuronate interconversions; Fructose and mannose metabolism; Galactose metabolism; Ascorbate and aldarate metabolism; Fatty acid biosynthesis; Fatty acid degradation; Ubiquinone and other terpenoid-quinone biosynthesis; Oxidative phosphorylation; Arginine biosynthesis; Purine metabolism; Pyrimidine metabolism; Alanine, aspartate and glutamate metabolism; Glycine, serine and threonine metabolism; Cysteine and methionine metabolism; Valine, leucine and isoleucine degradation; Valine, leucine and isoleucine biosynthesis; Lysine biosynthesis; Lysine degradation; Arginine and proline metabolism; Carbapenem biosynthesis; Tyrosine metabolism; Benzoate degradation; Tryptophan metabolism; Phenylalanine, tyrosine and tryptophan biosynthesis; Taurine and hypotaurine metabolism; Selenocompound metabolism; Cyanoamino acid metabolism; D-Amino acid metabolism; Glutathione metabolism; Starch and sucrose metabolism; Other glycan degradation; Other types of O-glycan biosynthesis; Mannose type O-glycan biosynthesis; Amino sugar and nucleotide sugar metabolism; Streptomycin biosynthesis; O-Antigen nucleotide sugar biosynthesis; O-Antigen repeat unit biosynthesis; Exopolysaccharide biosynthesis; Peptidoglycan biosynthesis; Teichoic acid biosynthesis; Glycerolipid metabolism; Inositol phosphate metabolism; Glycerophospholipid metabolism; Sphingolipid metabolism; Pyruvate metabolism; Chloroalkane and chloroalkene degradation; Naphthalene degradation; Glyoxylate and dicarboxylate metabolism; Propanoate metabolism; Butanoate metabolism; One carbon pool by folate; Methane metabolism; Carbon fixation by Calvin cycle; Other carbon fixation pathways; Riboflavin metabolism; Vitamin B6 metabolism; Nicotinate and nicotinamide metabolism; Pantothenate and CoA biosynthesis; Biotin metabolism; Lipoic acid metabolism; Folate biosynthesis; Porphyrin metabolism; Terpenoid backbone biosynthesis; Degradation of flavonoids; Biosynthesis of various plant secondary metabolites
